Streptomycin biosynthesis in Hydrogenobacter thermophilus (strain DSM 6534 / IAM 12695 / TK-6)
Subsystem of Path2Models BMID000000142515, a genome-scale metabolic model of Hydrogenobacter thermophilus (strain DSM 6534 / IAM 12695 / TK-6). It holds 4 reactions and 6 genes.
The model assigns no subsystems; reactions are grouped by the KEGG pathway of their KEGG reaction, so a group may be only a fragment of its pathway. Arrows are two-way because the pipeline did not curate directions.

1. ATP:D-glucose 6-phosphotransferase, EC 2.7.1.1, 2.7.1.2
   H(+) + beta-D-glucose 6-phosphate(2-) + ADP ⇌ ATP + D-glucopyranose  (intracellular)
   Genes: Hydth_0669

2. 1D-myo-inositol-3-phosphate lyase (isomerizing), EC 5.5.1.4
   beta-D-glucose 6-phosphate(2-) ⇌ 1D-myo-inositol 3-phosphate(2-)  (intracellular)
   Genes: Hydth_1521 or MetaCyc_GC72_1107_MONOMER

3. 1D-myo-Inositol 3-phosphate phosphohydrolase, EC 3.1.3.25
   H2O + 1D-myo-inositol 3-phosphate(2-) ⇌ myo-inositol + phosphate  (intracellular)
   Genes: Hydth_1485 or MetaCyc_GC72_1087_MONOMER

4. dTDPglucose 4,6-hydro-lyase, EC 4.2.1.46
   H2O + dTDP-4-dehydro-6-deoxy-alpha-D-glucose ⇌ dTDP-alpha-D-glucose  (intracellular)
   Genes: Hydth_0258

Genes: Hydth_0669, Hydth_1485, MetaCyc_GC72_1087_MONOMER, Hydth_1521, MetaCyc_GC72_1107_MONOMER, Hydth_0258